Glutathione metabolism - Actinobacillus suis H91-0380
KEGG pathway asi00480
Organism: Actinobacillus suis H91-0380 (Prokaryotes > Bacteria > other Gammaproteobacteria > Actinobacillus)
The steps and any description are KEGG's general ones. This genome's genes are matched to them by orthology.
Class: Metabolism > Metabolism of other amino acids

Glutathione biosynthesis, glutamate => glutathione (module M00118, partly present):
(1) L-Glutamate => gamma-L-Glutamyl-L-cysteine. ATP + L-Glutamate + L-Cysteine <=> ADP + Orthophosphate + gamma-L-Glutamyl-L-cysteine (R00894, EC 6.3.2.2). Catalysed by glutamate---cysteine ligase: ASU2_10335.
(2) gamma-L-Glutamyl-L-cysteine => Glutathione. ATP + gamma-L-Glutamyl-L-cysteine + Glycine <=> ADP + Orthophosphate + Glutathione (R00497, EC 6.3.2.3). Catalysed by glutamate---cysteine ligase / glutathione synthase: ASU2_10335.

Further reactions:
* NADPH + Glutathione disulfide => NADP+ + Glutathione. 2 Glutathione + NADP+ <=> Glutathione disulfide + NADPH + H+ (R00115, EC 1.8.1.7). Catalysed by glutathione reductase (NADPH): ASU2_00610.
* Cys-Gly => Glycine + L-Cysteine. Cys-Gly + H2O <=> L-Cysteine + Glycine (R00899, EC 3.4.11.1, 3.4.11.2, 3.4.11.23, 3.4.13.-). Catalysed by leucyl aminopeptidase: ASU2_05825; aminopeptidase N: pepN (ASU2_07270); dipeptidase D: ASU2_01310; PepB aminopeptidase: ASU2_05055.
* RX + Glutathione => R-S-Glutathione. RX + Glutathione <=> Halide + R-S-Glutathione (R03522, EC 2.5.1.18). Catalysed by glutathione S-transferase: ASU2_07755, ASU2_10060.
* R-S-Cysteinylglycine => S-Substituted L-cysteine + Glycine. R-S-Cysteinylglycine + H2O <=> S-Substituted L-cysteine + Glycine (R04951, EC 3.4.11.1, 3.4.11.2, 3.4.11.23, 3.4.13.-). Catalysed by leucyl aminopeptidase: ASU2_05825; aminopeptidase N: pepN; dipeptidase D: ASU2_01310; PepB aminopeptidase: ASU2_05055.
* Glutathione => Glutathione disulfide. 2 Glutathione + ROOH <=> Glutathione disulfide + H2O + ROH (R12578, EC 1.11.1.27). Catalysed by glutathione-dependent peroxiredoxin: ASU2_10790.
* NADP+ => NADPH. Isocitrate + NADP+ <=> 2-Oxoglutarate + CO2 + NADPH + H+ (R00267, EC 1.1.1.42). Catalysed by isocitrate dehydrogenase: ASU2_03665.
* NADP+ => NADPH. 6-Phospho-D-gluconate + NADP+ <=> D-Ribulose 5-phosphate + CO2 + NADPH + H+ (R01528, EC 1.1.1.44). Catalysed by 6-phosphogluconate dehydrogenase: ASU2_00185.
* NADP+ => NADPH. beta-D-Glucose 6-phosphate + NADP+ <=> D-Glucono-1,5-lactone 6-phosphate + NADPH + H+ (R02736, EC 1.1.1.363, 1.1.1.49). Catalysed by glucose-6-phosphate 1-dehydrogenase: ASU2_00150.
